One subsystem of BbigeminaBOND (maureencarey/paradigm), a genome-scale metabolic model of an organism or community that the file does not name: 20 reactions and 19 genes.
The model file names no subsystems; reactions are grouped by the subsystem or pathway that their identifiers have in BiGG, VMH, KEGG or MetaCyc, so a group may be only a fragment of its pathway.

reaction | equation | compartment | EC | gene rule | PMID
Acetate-CoA ligase (ADP-forming) | ATP + CoA + Propionate (n-C3:0) → ADP + Phosphate + Propanoyl-CoA | cytosol | 6.2.1.13 | BBBOND_0203850-t26_1-p1 | -
2-methylcitrate synthase | H2O + Oxaloacetate + Propanoyl-CoA → 2-Methylcitrate + CoA + H+ | cytosol | 2.3.3.5 | BBBOND_0103300-t26_1-p1 | -
Phenylpropanoate Dioxygenase | H+ + NADH + O2 + Phenylpropanoate → Cis-3-(3-carboxyethyl)-3,5-cyclohexadiene-1,2-diol + NAD+ | cytosol | 1.14.12.19 | BBBOND_0303030-t26_1-p1 | -
Ribokinase | ATP + D-Ribose → ADP + H+ + Alpha-D-Ribose 5-phosphate | cytosol | 2.7.1.15 | BBBOND_0100450-t26_1-p1 or BBBOND_0100470-t26_1-p1 or BBBOND_0100480-t26_1-p1 | -
Deoxyribokinase | ATP + Deoxyribose → 2-Deoxy-D-ribose 5-phosphate + ADP + H+ | cytosol | 2.7.1.15 | BBBOND_0100450-t26_1-p1 or BBBOND_0100470-t26_1-p1 or BBBOND_0100480-t26_1-p1 | -
L-fucose isomerase | D Arabinose → D-Ribulose | cytosol | 5.3.1.3 | BBBOND_0402260-t26_1-p1 | -
3-(3-hydroxy-phenyl)propionate hydroxylase | 3-(3-hydroxy-phenyl)propionate + H+ + NADH + O2 → 3-(2,3-Dihydroxyphenyl)propanoate + H2O + NAD+ | cytosol | 1.14.13.127 | BBBOND_0300750-t26_1-p1 | -
Hexokinase (D-fructose:ATP) | ATP + D-Fructose → ADP + D-Fructose 6-phosphate + H+ | cytosol | 2.7.1.4, 2.7.1.1 | BBBOND_0100450-t26_1-p1 or BBBOND_0100530-t26_1-p1 or BBBOND_0300340-t26_1-p1 | -
2-methylisocitrate dehydratase | Cis-2-Methylaconitate + H2O → Methylisocitrate | cytosol | 4.2.1.99 | BBBOND_0404160-t26_1-p1 | -
Phosphofructokinase | ATP + D-Tagatose 6-phosphate → ADP + H+ + D-Tagatose 1,6-biphosphate | cytosol | 2.7.1.56, 2.7.1.11, 2.7.1.144 | BBBOND_0103960-t26_1-p1 | -
Alpha,alpha-trehalose-phosphate synthase (UDP-forming) | D-Glucose 6-phosphate + UDPglucose → H+ + Alpha,alpha'-Trehalose 6-phosphate + UDP | cytosol | 2.4.1.15 | (BBBOND_0212170-t26_1-p1 and BBBOND_0212170-t26_1-p1) or BBBOND_0212170-t26_1-p1 | -
Trehalose-phosphatase | H2O + Alpha,alpha'-Trehalose 6-phosphate → Phosphate + Trehalose | cytosol | 3.1.3.12 | (BBBOND_0212170-t26_1-p1 and BBBOND_0212170-t26_1-p1) or BBBOND_0212170-t26_1-p1 | -
Cinnamate dioxygenase | Trans-Cinnamate + H+ + NADH + O2 → Cis-3-(3-carboxyethenyl)-3,5-cyclohexadiene-1,2-diol + NAD+ | cytosol | 1.14.12.19 | BBBOND_0303030-t26_1-p1 | -
Glycerol kinase | ATP + Glycerol → ADP + Glycerol 3-phosphate + H+ | cytosol | 2.7.1.30 | BBBOND_0402030-t26_1-p1 | -
Glycerol-3-phosphate dehydrogenase (NADP) | Glycerol 3-phosphate + NADP+ → Dihydroxyacetone phosphate + H+ + NADPH | cytosol | 1.1.1.94 | BBBOND_0210590-t26_1-p1 | -
Hexokinase (D-mannose:ATP) | ATP + D-Mannose → ADP + H+ + D-Mannose 6-phosphate | cytosol | 2.7.1.7, 2.7.1.1 | BBBOND_0300340-t26_1-p1 | -
Mannose-6-phosphate isomerase | D-Mannose 6-phosphate → D-Fructose 6-phosphate | cytosol | 5.3.1.8 | BBBOND_0313400-t26_1-p1 | -
3-hydroxycinnamate hydroxylase | 3-hydroxycinnamic acid + H+ + NADH + O2 → 2,3-dihydroxicinnamic acid + H2O + NAD+ | cytosol | 1.14.13.127 | BBBOND_0300750-t26_1-p1 | -
D(-)-tartrate dehydratase | D-tartrate → H2O + Oxaloacetate | cytosol | 4.2.1.81 | BBBOND_0206380-t26_1-p1 | -
Phosphomannomutase | D-Mannose 1-phosphate → D-Mannose 6-phosphate | cytosol | 5.4.2.8 | BBBOND_0103440-t26_1-p1 or BBBOND_0107365-t26_1-p1 | -

Genes: BBBOND_0203850-t26_1-p1, BBBOND_0303030-t26_1-p1, BBBOND_0100450-t26_1-p1, BBBOND_0100470-t26_1-p1, BBBOND_0100480-t26_1-p1, BBBOND_0402260-t26_1-p1, BBBOND_0300750-t26_1-p1, BBBOND_0210590-t26_1-p1, BBBOND_0100530-t26_1-p1, BBBOND_0300340-t26_1-p1, BBBOND_0313400-t26_1-p1, BBBOND_0103300-t26_1-p1, BBBOND_0404160-t26_1-p1, BBBOND_0103960-t26_1-p1, BBBOND_0212170-t26_1-p1, BBBOND_0402030-t26_1-p1, BBBOND_0206380-t26_1-p1, BBBOND_0103440-t26_1-p1, BBBOND_0107365-t26_1-p1

Subsystem: Alternate Carbon Metabolism